One subsystem of 1235997.0 (lanl/friendlyNets), a genome-scale metabolic model of Hydrobacter penzbergensis: 7 reactions and 4 genes.
The model file names no subsystems; reactions are grouped by the subsystem or pathway that their identifiers have in BiGG, VMH, KEGG or MetaCyc, so a group may be only a fragment of its pathway.

1. Biotin:CoA ligase (AMP-forming), EC 6.2.1.11, 6.3.4.10, 6.3.4.11
   BIOT + ATP → PPi + Biotinyl-5-AMP  (cytosol)
   Genes: SDW70291.1

2. Biotinyl-5'-AMP:apo-[carboxylase] ligase (AMP-forming), EC 6.3.4.10, 6.3.4.11, 6.3.4.15
   Biotinyl-5-AMP + Apo-[carboxylase] ⇌ AMP + H+ + Holo-[carboxylase]  (cytosol)
   Genes: SDW70291.1

3. 6-Carboxyhexanoyl-CoA:L-alanine C-carboxyhexanoyltransferase (decarboxylating), EC 2.3.1.47
   Pimeloyl-CoA + L-Alanine + H+ → CoA + CO2 + 8-Amino-7-oxononanoate  (cytosol)
   Genes: SDW47712.1

4. S-Adenosyl-L-methionine:8-amino-7-oxononanoate aminotransferase, EC 2.6.1.62
   8-Amino-7-oxononanoate + S-Adenosyl-L-methionine ⇌ 7-8-Diaminononanoate + S-Adenosyl-4-methylthio-2-oxobutanoate  (cytosol)
   Genes: SDX67535.1

5. 7,8-Diaminononanoate:carbon-dioxide cyclo-ligase, EC 6.3.3.3
   ATP + CO2 + 7-8-Diaminononanoate → Dethiobiotin + ADP + Phosphate + 3 H+  (cytosol)
   Genes: SDX23697.1

6. pimelyl-[acyl-carrier protein] methyl ester hydrolase, EC 3.1.1.85
   H2O + O-[S-(6-methoxycarbonylhexanoyl)pantetheine-4'-phosphoryl]-L-serine(1-) residue → Methanol + 7-Hydroxy-7-oxoheptanoyl-[acyl-carrier protein]  (cytosol)

7. RXN-11484, EC 2.3.1.47
   7-Hydroxy-7-oxoheptanoyl-[acyl-carrier protein] + L-Alanine + H+ → CO2 + 8-Amino-7-oxononanoate + ACP  (cytosol)
   Genes: SDW47712.1

Genes: SDW70291.1, SDX67535.1, SDX23697.1, SDW47712.1

Subsystem: Biotin metabolism